# Biosynthesis of cofactors - Mycoplasma suis Illinois
KEGG pathway mss01240
Organism: Mycoplasma suis Illinois (Prokaryotes > Bacteria > Mycoplasmatota > Mycoplasma)
Derived from the reference map by orthology, which does not show that the pathway is active here.
Only part of this genome's gene assignments is listed here.
Class: Pathway map

Adenine ribonucleotide biosynthesis, IMP => ADP,ATP (module M00049, partly present)
1) IMP => N6-(1,2-Dicarboxyethyl)-AMP. GTP + IMP + L-Aspartate <=> GDP + Orthophosphate + N6-(1,2-Dicarboxyethyl)-AMP (R01135, EC 6.3.4.4). Catalysed by adenylosuccinate synthase: purA (MSU_0292).
2) N6-(1,2-Dicarboxyethyl)-AMP => AMP. N6-(1,2-Dicarboxyethyl)-AMP <=> Fumarate + AMP (R01083, EC 4.3.2.2). Catalysed by adenylosuccinate lyase: purB (MSU_0708).
3) AMP => ADP. ATP + AMP <=> 2 ADP (R00127, EC 2.7.4.3). Catalysed by adenylate kinase: adk (MSU_0439).
4) ADP => ATP. Reaction R00331.

Pyrimidine ribonucleotide biosynthesis, UMP => UDP/UTP,CDP/CTP (module M00052, partly present)
1) UMP <=> UDP. ATP + UMP <=> ADP + UDP (R00158, EC 2.7.4.22). Catalysed by uridylate kinase: pyrH (MSU_0503).
2) UDP <=> UTP. Reaction R00156.
3) UTP => CTP. ATP + UTP + Ammonia <=> ADP + Orthophosphate + CTP (R00571, EC 6.3.4.2). Catalysed by CTP synthase: pyrG (MSU_0362). Alternatively: ATP + UTP + L-Glutamine + H2O <=> ADP + Orthophosphate + CTP + L-Glutamate (R00573, EC 6.3.4.2). Catalysed by CTP synthase: pyrG.
4) CTP <=> CDP. Reaction R00570.

Further reactions
- L-Glutamate => L-Glutamyl-tRNA(Glu). tRNA(Glu) + L-Glutamate + ATP <=> L-Glutamyl-tRNA(Glu) + Diphosphate + AMP (R05578, EC 6.1.1.17). Catalysed by glutamyl-tRNA synthetase: gltX (MSU_0390).
- Nicotinate D-ribonucleotide => Deamino-NAD+. ATP + Nicotinate D-ribonucleotide <=> Diphosphate + Deamino-NAD+ (R03005, EC 2.7.7.18). Catalysed by nicotinate-nucleotide adenylyltransferase: nadD (MSU_0351).
- L-Methionine => S-Adenosyl-L-methionine. Orthophosphate + Diphosphate + S-Adenosyl-L-methionine <=> ATP + L-Methionine + H2O (R00177, EC 2.5.1.6). Catalysed by S-adenosylmethionine synthetase: metK (MSU_0082).
